One subsystem of AGORA2 Helicobacter pylori GAM250AFi, a genome-scale metabolic model of Helicobacter pylori GAM250AFi, version 2.01: 4 reactions and 3 genes.
Reactions are grouped by the subsystem they have in other AGORA2 strains.

reaction | equation | compartment | EC | gene rule | PMID
GTP:alpha-D-glucose-1-phosphate guanylyltransferase | D-Glucose 1-phosphate + GTP + H+ → GDP-glucose + Diphosphate | cytoplasm | - | WP_001949873.1 or HMPREF1411_RS07210 | -
Glucose-1-Phosphate Thymidylyltransferase | dTTP + D-Glucose 1-phosphate + H+ → dTDP-glucose(2-) + Diphosphate | cytoplasm | 2.7.7.24 | - | -
DTDPglucose 4, 6-Dehydratase | dTDP-glucose(2-) → dTDP-4-dehydro-6-deoxy-alpha-D-glucose(2-) + H2O | cytoplasm | 4.2.1.46 | - | -
UDP-4-amino-4-deoxy-L-arabinose--oxoglutarate aminotransferase | L-glutamate + UDP-4-ketopentose ⇌ 2-Oxoglutarate + UDP-4-amino-4-deoxy-L-arabinose | cytoplasm | - | WP_001949190.1 | -

Genes: WP_001949873.1, HMPREF1411_RS07210, WP_001949190.1

Subsystem: Nucleotide sugar metabolism